A KEGG organism pathway
Organism: Burkholderia multivorans ATCC 17616 (JGI) (Prokaryotes > Bacteria > Betaproteobacteria > Burkholderia)
Genes are placed on KEGG's reference pathway by orthology. The organism may not use every step.

## Reactions
- L-Methionine => S-Adenosyl-L-methionine. Orthophosphate + Diphosphate + S-Adenosyl-L-methionine <=> ATP + L-Methionine + H2O (R00177, EC 2.5.1.6). Catalysed by S-adenosylmethionine synthetase: Bmul_3078.
- cis-beta-D-Glucosyl-2-hydroxycinnamate => cis-2-Hydroxycinnamate. cis-beta-D-Glucosyl-2-hydroxycinnamate + H2O <=> cis-2-Hydroxycinnamate + D-Glucose (R04998, EC 3.2.1.21). Catalysed by beta-glucosidase: Bmul_4410.
- 3-Dehydroshikimate => 3,5-Dehydroshikimate. 3-Dehydroshikimate + NADP+ <=> 3,5-Dehydroshikimate + NADPH + H+ (R12885, EC 1.1.1.25). Catalysed by shikimate dehydrogenase: Bmul_6127, Bmul_2772.

Name of this pathway: Biosynthesis of various plant secondary metabolites - Burkholderia multivorans ATCC 17616 (JGI)
KEGG pathway bmu00999
Class: Metabolism > Biosynthesis of other secondary metabolites
